Nicotinate and nicotinamide metabolism in Mycobacterium smegmatis (strain ATCC 700084 / mc(2)155)
Subsystem of Path2Models BMID000000141548, a genome-scale metabolic model of Mycobacterium smegmatis (strain ATCC 700084 / mc(2)155). It holds 21 reactions and 22 genes.
The model assigns no subsystems; reactions are grouped by the KEGG pathway of their KEGG reaction, so a group may be only a fragment of its pathway. Arrows are two-way because the pipeline did not curate directions.

1. Maleate cis-trans-isomerase (MNXR3385_i), EC 5.2.1.1
   fumarate(2-) ⇌ maleate(2-)  (intracellular)
   Genes: MSMEG_1319
   KEGG R01087

2. 6-oxo-1,4,5,6-tetrahydronicotinate amidohydrolase (MNXR8773_i), EC 3.5.2.18
   2 H2O + 1,4,5,6-tetrahydro-6-oxonicotinate ⇌ NH4(+) + 2-formylglutarate(2-)  (intracellular)
   Genes: MSMEG_2465
   KEGG R07984

3. Nicotinamide amidohydrolase (MNXR3835_i), EC 3.5.1.19
   H2O + nicotinamide ⇌ NH4(+) + nicotinate  (intracellular)
   Genes: MSMEG_6506
   KEGG R01268

4. Nicotinate D-ribonucleoside:orthophosphate ribosyltransferase (MNXR3856_i), EC 2.4.2.1
   H(+) + nicotinate + alpha-D-ribose 1-phosphate(2-) ⇌ beta-D-ribosylnicotinate + phosphate  (intracellular)
   Genes: MSMEG_1701
   KEGG R02295

5. Nicotinate D-ribonucleotide phosphohydrolase (MNXR3870_i), EC 3.1.3.5
   nicotinate beta-D-ribonucleotide + H2O ⇌ beta-D-ribosylnicotinate + phosphate  (intracellular)
   Genes: MSMEG_4308 or MSMEG_6820
   KEGG R03346

6. Nicotinate D-ribonucleotide:diphosphate phosphoribosyltransferase (MNXR55749_i), EC 2.4.2.11
   H(+) + nicotinate + 5-phosphoribosyl diphosphate ⇌ diphosphate(3-) + nicotinate beta-D-ribonucleotide  (intracellular)
   Genes: MSMEG_4911
   KEGG R01724

7. Deamino-NAD+ nucleotidohydrolase (MNXR1659_i), EC 3.6.1.22, 3.6.1.9
   H2O + deamido-NAD(2-) ⇌ 2 H(+) + AMP + nicotinate beta-D-ribonucleotide  (intracellular)
   Genes: MSMEG_1946
   KEGG R03004

8. Nicotinate-nucleotide:pyrophosphate phosphoribosyltransferase (carboxylating) (MNXR55770_i), EC 2.4.2.19
   2 H(+) + 5-phosphoribosyl diphosphate + quinolinate(2-) ⇌ diphosphate(3-) + CO(2) + nicotinate beta-D-ribonucleotide  (intracellular)
   Genes: MSMEG_3201
   KEGG R03348

9. ATP:nicotinamide-nucleotide adenylyltransferase (MNXR3836_i), EC 2.7.7.1, 2.7.7.18
   H(+) + nicotinate beta-D-ribonucleotide + ATP ⇌ diphosphate(3-) + deamido-NAD(2-)  (intracellular)
   Genes: MSMEG_4581
   KEGG R03005

10. Deamido-NAD+:L-glutamine amido-ligase (AMP-forming) (MNXR33034_i), EC 6.3.1.5, 6.3.5.1
   H2O + ATP + deamido-NAD(2-) + L-glutamine zwitterion ⇌ H(+) + diphosphate(3-) + AMP + NAD(+) + L-glutamate  (intracellular)
   Genes: MSMEG_4617
   KEGG R00257

11. NAD+ phosphohydrolase (MNXR3745_i), EC 3.6.1.22, 3.6.1.9, 6.5.1.2
   H2O + NAD(+) ⇌ 2 H(+) + AMP + beta-nicotinamide D-ribonucleotide  (intracellular)
   Genes: MSMEG_1946
   KEGG R00103

12. ATP:nicotinamide-nucleotide adenylyltransferase (MNXR3827_i), EC 2.7.7.1, 2.7.7.18
   H(+) + ATP + beta-nicotinamide D-ribonucleotide ⇌ diphosphate(3-) + NAD(+)  (intracellular)
   Genes: MSMEG_4581
   KEGG R00137

13. ATP:NAD+ 2'-phosphotransferase (MNXR3759_i), EC 2.7.1.23
   H(+) + NADP(+) + ADP ⇌ ATP + NAD(+)  (intracellular)
   Genes: MSMEG_3750 or MSMEG_0109 or MSMEG_0110 or MSMEG_0150 or MSMEG_0151 or MSMEG_0152 or MSMEG_2748 or MSMEG_4108 or MSMEG_4109
   KEGG R00104

14. NADPH:NAD+ oxidoreductase (MNXR3771_i), EC 1.6.1.1, 1.6.1.2
   NADPH + NAD(+) ⇌ NADH(2-) + NADP(+)  (intracellular)
   Genes: MSMEG_2748 or MSMEG_0109 or MSMEG_0110 or MSMEG_0150 or MSMEG_0151 or MSMEG_0152 or MSMEG_4108 or MSMEG_4109 or MSMEG_3750
   KEGG R00112

15. L-aspartate:NAD+ oxidoreductase (deaminating) (MNXR55081_i), EC 1.4.1.21
   H(+) + H(+) + NADH(2-) + Iminoaspartate ⇌ L-aspartate(1-) + NAD(+)  (intracellular)
   Genes: MSMEG_3200
   KEGG R07410

16. L-aspartate:oxygen oxidoreductase (MNXR55085_i), EC 1.4.3.16
   H(+) + hydrogen peroxide + Iminoaspartate ⇌ dioxygen + L-aspartate(1-)  (intracellular)
   Genes: MSMEG_3200
   KEGG R00481

17. L-aspartate:NADP+ oxidoreductase (deaminating) (MNXR60407_i), EC 1.4.1.21
   H(+) + H(+) + Iminoaspartate + NADPH ⇌ L-aspartate(1-) + NADP(+)  (intracellular)
   Genes: MSMEG_3200
   KEGG R07407

18. deamido-NAD+:ammonia ligase (AMP-forming) (MNXR3769_i), EC 6.3.1.5, 6.3.5.1
   H(+) + diphosphate(3-) + AMP + NAD(+) ⇌ NH4(+) + ATP + deamido-NAD(2-)  (intracellular)
   Genes: MSMEG_4617
   KEGG R00189

19. Nicotinamide ribonucleotide phosphohydrolase (MNXR15016_i), EC 3.1.3.5
   H2O + beta-nicotinamide D-ribonucleotide ⇌ beta-nicotinamide D-riboside + phosphate  (intracellular)
   Genes: MSMEG_4308 or MSMEG_6820
   KEGG R02323

20. N-Ribosylnicotinamide:orthophosphate ribosyltransferase (MNXR4360_i), EC 2.4.2.1
   H(+) + nicotinamide + alpha-D-ribose 1-phosphate(2-) ⇌ beta-nicotinamide D-riboside + phosphate  (intracellular)
   Genes: MSMEG_1701
   KEGG R02294

21. glycerone phosphate:iminosuccinate alkyltransferase (cyclizing) (MNXR55871_i), EC 2.5.1.72
   Iminoaspartate + glycerone phosphate ⇌ 2 H2O + quinolinate(2-) + phosphate  (intracellular)
   Genes: MSMEG_3199
   KEGG R04292